One subsystem of YH_bin_26_pep (JianfengLiu1/Biohydrogen_GEMs_iMeta), a genome-scale metabolic model of an organism or community that the file does not name: 11 reactions and 12 genes.
The model file names no subsystems; reactions are grouped by the subsystem or pathway that their identifiers have in BiGG, VMH, KEGG or MetaCyc, so a group may be only a fragment of its pathway.

1. AADb
   Acetate + ATP <-> Acetyl-adenylate + Diphosphate  (cytosol)
   Genes: YH_bin_26_GM001246

2. AADa
   Acetyl-adenylate + CoA <-> Acetyl-CoA + AMP  (cytosol)
   Genes: YH_bin_26_GM001246

3. Phosphotransacetylase, EC 2.3.1.8
   Acetyl-CoA + Phosphate <-> Acetyl phosphate + CoA  (cytosol)
   Genes: YH_bin_26_GM000926

4. Acetate kinase, EC 2.7.2.1, 2.7.2.15
   Acetate + ATP <-> Acetyl phosphate + ADP  (cytosol)
   Genes: YH_bin_26_GM000454

5. Acetyl-CoA synthetase, EC 6.2.1.1
   Acetate + ATP + CoA -> Acetyl-CoA + AMP + Diphosphate  (cytosol)
   Genes: YH_bin_26_GM000912 or YH_bin_26_GM001246 or YH_bin_26_GM002271

6. Aldose reductase (acetol)
   Acetol cytosol + H+ + NADPH -> (S)-Propane-1,2-diol + NADP+  (cytosol)

7. Sodium transport out via ABC system, EC 3.6.3.15, 3.6.3.7
   ATP [cytosol] + H2O [cytosol] + Sodium [cytosol] -> ADP [cytosol] + H+ [cytosol] + Sodium [extracellular space] + Phosphate [cytosol]
   Genes: YH_bin_26_GM001428

8. PANO
   H2O + Methylglyoxal + NAD+ -> 2 H+ + NADH + Pyruvate  (cytosol)
   Genes: YH_bin_26_GM000536

9. Pyruvate formate lyase, EC 2.3.1.54
   CoA + Pyruvate -> Acetyl-CoA + Formate  (cytosol)
   Genes: YH_bin_26_GM000458 or (YH_bin_26_GM000458 and YH_bin_26_GM000688) or (YH_bin_26_GM000688 and YH_bin_26_GM000876)

10. Alcohol dehydrogenase  reverse rxn  acetaldehyde   ethanol, EC 1.1.1.1, 1.1.1.71
   Acetaldehyde + H+ + NADH <-> Ethanol + NAD+  (cytosol)
   Genes: YH_bin_26_GM001525

11. Alcohol dehydrogenase (ethanol), EC 1.1.1.1, 1.1.1.71
   Ethanol + NAD+ <-> Acetaldehyde + H+ + NADH  (cytosol)
   Genes: YH_bin_26_GM000729 or YH_bin_26_GM001525

Subsystem: Pyruvate metabolism